L-phenylalanine degradation IV (mammalian, via side chain) in an organism or community that the file does not name
Subsystem of L_lactis_310 (DriesClose/Validation-PaRMMoSaHN), a genome-scale metabolic model of an organism or community that the file does not name. It holds 21 reactions and 4 genes.

reaction | equation | compartment | EC | gene rule | PMID
rxn00483_c0: L-Tryptophan:2-oxoglutarate aminotransferase | 2-Oxoglutarate + L-Tryptophan <-> L-Glutamate + Indolepyruvate | cytosol | 2.6.1.1, 2.6.1.57, 2.6.1.27 | MAHDIM_00625 or MAHDIM_01400 or MAHDIM_10410 | -
rxn00493_c0: L-Phenylalanine:2-oxoglutarate aminotransferase | 2-Oxoglutarate + L-Phenylalanine <-> L-Glutamate + Phenylpyruvate | cytosol | 2.6.1.1, 2.6.1.57, 2.6.1.27 | MAHDIM_00625 or MAHDIM_01400 or MAHDIM_10410 | -
rxn01947_c0: 5-Hydroxy-L-tryptophan:2-oxoglutarate aminotransferase | 2-Oxoglutarate + 5-Hydroxy-L-tryptophan <-> L-Glutamate + 5-Hydroxyindolepyruvate | cytosol | 2.6.1.1, 2.6.1.57, 2.6.1.27 | MAHDIM_00625 or MAHDIM_01400 or MAHDIM_10410 | -
rxn01564_c0: Tryptamine:oxygen oxidoreductase(deaminating)(flavin-containing) | H2O + O2 + Tryptamine -> NH3 + H2O2 + Indoleacetaldehyde | cytosol | 1.4.3.4, 1.4.3.9 | MAHDIM_01715 | -
rxn01715_c0: Tyramine:oxygen oxidoreductase(deaminating)(flavin-containing) | H2O + O2 + Tyramine -> NH3 + H2O2 + 4-Hydroxyphenylacetaldehyde | cytosol | 1.4.3.4, 1.4.3.9 | MAHDIM_01715 | -
rxn01833_c0: Aminoacetone:oxygen oxidoreductase(deaminating)(flavin-containing) | H2O + O2 + Aminoacetone -> NH3 + H2O2 + 2-Oxopropanal | cytosol | 1.4.3.4, 1.4.3.9 | MAHDIM_01715 | -
rxn01836_c0: 4-[(1R)-2-Amino-1-hydroxyethyl]-1,2-benzenediol:oxygen oxidoreductase(deaminating)(flavin-containing) | H2O + O2 + Arterenol -> NH3 + H2O2 + 3,4-Dihydroxymandelaldehyde | cytosol | 1.4.3.4, 1.4.3.9 | MAHDIM_01715 | -
rxn01903_c0: Phenethylamine:oxygen oxidoreductase (deaminating) | H2O + O2 + Phenethylamine -> NH3 + H2O2 + alpha-Tolualdehyde | cytosol | 1.4.3.4, 1.4.3.9 | MAHDIM_01715 | -
rxn02081_c0: 5-Hydroxytryptamine:oxygen oxidoreductase(deaminating)(flavin-containing) | H2O + O2 + Serotonin -> NH3 + H2O2 + 5-Hydroxyindoleacetaldehyde | cytosol | 1.4.3.4, 1.4.3.9 | MAHDIM_01715 | -
rxn02087_c0: 4-[(1R)-1-Hydroxy-2-(methylamino)ethyl]-1,2-benzenediol:oxygen oxidoreductase(deaminating)(flavin-containing) | H2O + O2 + L-Adrenaline -> H2O2 + Methanamine + 3,4-Dihydroxymandelaldehyde | cytosol | 1.4.3.4, 1.4.3.9 | MAHDIM_01715 | -
rxn02826_c0: N-Acetylputrescine:oxygen oxidoreductase(deaminating)(flavin-containing) | H2O + O2 + N-Acetylputrescine -> NH3 + H2O2 + N4-Acetylaminobutanal | cytosol | 1.4.3.4, 1.4.3.9 | MAHDIM_01715 | -
rxn02993_c0: 4-(2-Aminoethyl)-1,2-benzenediol:oxygen oxidoreductase(deaminating)(flavin-containing) | H2O + O2 + Dopamine -> NH3 + H2O2 + Protocatechuatealdehyde | cytosol | 1.4.3.4, 1.4.3.9 | MAHDIM_01715 | -
rxn03195_c0: N-Methylhistamine:oxygen oxidoreductase (deaminating) (copper-containing) | H2O + O2 + 3-Methylhistamine -> NH3 + H2O2 + Methylimidazoleacetaldehyde | cytosol | 1.4.3.4, 1.4.3.9 | MAHDIM_01715 | -
rxn03342_c0: 3-Methoxytyramine:oxygen oxidoreductase (deaminating) (copper-containing) | H2O + O2 + 3-Methoxytyramine -> NH3 + H2O2 + 3-Methoxy-4-hydroxyphenylacetaldehyde | cytosol | 1.4.3.4, 1.4.3.9 | MAHDIM_01715 | -
rxn03345_c0: L-Normetanephrine:oxygen oxidoreductase (deaminating) (copper-containing) | H2O + O2 + L-Normetanephrine -> NH3 + H2O2 + 3-Methoxy-4-hydroxyphenylglycolaldehyde | cytosol | 1.4.3.4, 1.4.3.9 | MAHDIM_01715 | -
rxn03346_c0: L-Metanephrine:oxygen oxidoreductase (deaminating) (flavin-containing) | H2O + O2 + L-Metanephrine -> H2O2 + Methanamine + 3-Methoxy-4-hydroxyphenylglycolaldehyde | cytosol | 1.4.3.4, 1.4.3.9 | MAHDIM_01715 | -
rxn03358_c0: 3-Hydroxykynurenamine:oxygen oxidoreductase(deaminating)(flavin-containing) | O2 + 3-Hydroxykynurenamine -> NH3 + H2O2 + Quinoline-4,8-diol | cytosol | 1.4.3.4, 1.4.3.9 | MAHDIM_01715 | -
rxn03359_c0: 5-Hydroxykynurenamine:oxygen oxidoreductase(deaminating)(flavin-containing) | O2 + 5-Hydroxykynurenamine -> NH3 + H2O2 + Quinoline-4,6-diol | cytosol | 1.4.3.4, 1.4.3.9 | MAHDIM_01715 | -
rxn11875_c0: didemethylcitalopram:oxygen oxidoreductase(deaminating)(flavin-containing) | H2O + O2 + Didemethylcitalopram -> NH3 + H2O2 + Citalopram aldehyde | cytosol | 1.4.3.4, 1.4.3.9 | MAHDIM_01715 | -
rxn12038_c0: Citalopram:oxygen oxidoreductase(deaminating)(flavin-containing) | H2O + O2 + Citalopram -> H2O2 + Citalopram aldehyde + (CH3)2NH | cytosol | 1.4.3.4, 1.4.3.9 | MAHDIM_01715 | -
rxn12039_c0: Demethylcitalopram:oxygen oxidoreductase(deaminating)(flavin-containing) | H2O + O2 + Demethylcitalopram -> H2O2 + Methanamine + Citalopram aldehyde | cytosol | 1.4.3.4, 1.4.3.9 | MAHDIM_01715 | -

Genes: MAHDIM_00625, MAHDIM_01400, MAHDIM_10410, MAHDIM_01715